One subsystem of AGORA2 Bacillus cereus MC118, a genome-scale metabolic model of Bacillus cereus MC118, version 2.01: 13 reactions and 15 genes.

1. 3,4-Dihydroxy-2-butanone-4-phosphate synthase, EC 4.1.99.12
   D-ribulose 5-phosphate(2-) => 3,4-dihydroxy-2-butanone 4-phosphate + Formate + H+  (cytosol)
   Genes: 1053218.3.702_6.peg
   MetaNetX MNXR26412

2. riboflavin synthase, EC 2.5.1.9
   4-(1-D-Ribitylamino)-5-aminouracil + 3,4-dihydroxy-2-butanone 4-phosphate => 6,7-Dimethyl-8-(1-D-ribityl)lumazine + 2 H2O + phosphate  (cytosol)
   Genes: 1053218.3.701_8.peg
   MetaNetX MNXR82301

3. riboflavin synthase, EC 2.5.1.9
   2 6,7-Dimethyl-8-(1-D-ribityl)lumazine => 4-(1-D-Ribitylamino)-5-aminouracil + Riboflavin  (cytosol)
   Genes: 1053218.3.703_10.peg
   MetaNetX MNXR84099

4. Riboflavin Kinase, EC 2.7.1.26
   ATP + Riboflavin => ADP + FMN + H+  (cytosol)
   Genes: 1053218.3.406_17_19.peg
   KEGG R00549; MetaNetX MNXR103429

5. FMN Adenylyltransferase, EC 2.7.7.2
   ATP + FMN + H+ => FAD + Diphosphate  (cytosol)
   Genes: 1053218.3.406_17_19.peg
   Rhea 17240; KEGG R00161; MetaNetX MNXR95501

6. diaminohydroxyphosphoribosylaminopryrimidine deaminase (25drapp), EC 3.5.4.26
   2,5-Diamino-6-(ribosylamino)-4-(3H)-pyrimidinone 5-phosphate + H2O + H+ => 5-Amino-6-(5-phosphoribosylamino)uracil + Ammonium  (cytosol)
   Genes: 1053218.3.704_2_5.peg

7. 5-amino-6-(5-phosphoribosylamino)uracil reductase, EC 1.1.1.193
   5-Amino-6-(5-phosphoribosylamino)uracil + H+ + NADPH => 5-Amino-6-(5-phosphoribitylamino)uracil + NADP+  (cytosol)
   Genes: 1053218.3.704_2_5.peg
   MetaNetX MNXR745

8. pyrimidine phosphatase, EC 3.1.3.-
   5-Amino-6-(5-phosphoribitylamino)uracil + H2O => 4-(1-D-Ribitylamino)-5-aminouracil + phosphate  (cytosol)
   MetaNetX MNXR4352

9. Ferroxidase, EC 1.16.3.1
   4 Fe2+ + 4 H+ + O2 => 4 Fe3+ + 2 H2O  (cytosol)
   Genes: II1_RS13295 or II1_RS23360
   MetaNetX MNXR2250

10. GTP cyclohydrolase II, EC 3.5.4.25
   GTP + 3 H2O => 2,5-Diamino-6-hydroxy-4-(5-phosphoribosylamino)-pyrimidine + Formate + 2 H+ + Diphosphate  (cytosol)
   Genes: 1053218.3.702_6.peg
   MetaNetX MNXR2835

11. diaminohydroxyphosphoribosylaminopyrimidine deaminase, EC 3.5.4.26
   2,5-Diamino-6-hydroxy-4-(5-phosphoribosylamino)-pyrimidine + H2O + H+ => 5-Amino-6-(5-phosphoribosylamino)uracil + Ammonium  (cytosol)
   Genes: II1_RS16570 and II1_RS16570
   MetaNetX MNXR82287

12. GTP diphosphokinase, EC 2.7.6.5
   ATP + GTP => AMP + Guanosine 3-diphosphate 5-triphosphate + H+  (cytosol)
   Genes: II1_RS01155 or (WP_002160385.1 or WP_002158880.1 or WP_002160426.1 or II1_RS00865 or II1_RS20980)
   MetaNetX MNXR69192

13. 5-Nucleotidase (dTMP), EC 3.1.3.35, 3.1.3.5, 3.1.3.89
   H2O + NMN => phosphate + N-Ribosylnicotinamide  (cytosol)
   Genes: II1_RS16620
   MetaNetX MNXR15016

Subsystem: Vitamin B2 metabolism